Cbuty.tcds.top4.gramPosN.cim8.manual (NoraBeier/cAAMsGEMs_of_SIHUMIx): Purine and Pyrimidine Biosynthesis
Organism: an organism or community that the file does not name
25 reactions and 25 genes.
The model file names no subsystems; reactions are grouped by the subsystem or pathway that their identifiers have in BiGG, VMH, KEGG or MetaCyc, so a group may be only a fragment of its pathway.

reaction | equation | compartment | EC | gene rule | PMID
ADSS: Adenylosuccinate synthase | L-Aspartate + GTP + IMP → N6-(1,2-Dicarboxyethyl)-AMP + GDP + 2 H+ + Phosphate | cytosol | 6.3.4.4 | lcl_CP040626_1_prot_QMW89442_1_33 | -
ADSL1r: Adenylsuccinate lyase | N6-(1,2-Dicarboxyethyl)-AMP ⇌ AMP + Fumarate | cytosol | 4.3.2.2 | lcl_CP040626_1_prot_QMW90495_1_1123 | -
ADSL2r: Adenylosuccinate lyase | (S)-2-[5-Amino-1-(5-phospho-D-ribosyl)imidazole-4-carboxamido]succinate ⇌ 5-Amino-1-(5-Phospho-D-ribosyl)imidazole-4-carboxamide + Fumarate | cytosol | 4.3.2.2 | lcl_CP040626_1_prot_QMW90495_1_1123 | -
AICART: Phosphoribosylaminoimidazolecarboxamide formyltransferase | 10-Formyltetrahydrofolate + 5-Amino-1-(5-Phospho-D-ribosyl)imidazole-4-carboxamide ⇌ 5-Formamido-1-(5-phospho-D-ribosyl)imidazole-4-carboxamide + 5,6,7,8-Tetrahydrofolate | cytosol | 2.1.2.3 | lcl_CP040626_1_prot_QMW90344_1_967 or lcl_CP040627_1_prot_QMW92856_1_3504 | -
IMPC: IMP cyclohydrolase | H2O + IMP ⇌ 5-Formamido-1-(5-phospho-D-ribosyl)imidazole-4-carboxamide | cytosol | 2.1.2.3, 3.5.4.10 | lcl_CP040626_1_prot_QMW90344_1_967 | -
GARFT: Phosphoribosylglycinamide formyltransferase | 10-Formyltetrahydrofolate + N1-(5-Phospho-D-ribosyl)glycinamide ⇌ N2-Formyl-N1-(5-phospho-D-ribosyl)glycinamide + H+ + 5,6,7,8-Tetrahydrofolate | cytosol | 2.1.2.2 | lcl_CP040626_1_prot_QMW90343_1_966 | -
PRFGS: Phosphoribosylformylglycinamidine synthase | ATP + N2-Formyl-N1-(5-phospho-D-ribosyl)glycinamide + L-Glutamine + H2O → ADP + 2-(Formamido)-N1-(5-phospho-D-ribosyl)acetamidine + L-Glutamate + 2 H+ + Phosphate | cytosol | 6.3.5.3 | lcl_CP040626_1_prot_QMW90338_1_961 | -
PRAIS: Phosphoribosylaminoimidazole synthase | ATP + 2-(Formamido)-N1-(5-phospho-D-ribosyl)acetamidine → ADP + 5-amino-1-(5-phospho-D-ribosyl)imidazole + H+ + Phosphate | cytosol | 6.3.3.1 | lcl_CP040626_1_prot_QMW90342_1_965 | -
AIRC2: Phosphoribosylaminoimidazole carboxylase | 5-amino-1-(5-phospho-D-ribosyl)imidazole + ATP + Bicarbonate → 5-phosphoribosyl-5-carboxyaminoimidazole + ADP + H+ + Phosphate | cytosol | 6.3.4.18 | lcl_CP040627_1_prot_QMW93435_1_3982 | -
AIRC3: Phosphoribosylaminoimidazole carboxylase (mutase rxn) | 5-amino-1-(5-phospho-D-ribosyl)imidazole-4-carboxylate ⇌ 5-phosphoribosyl-5-carboxyaminoimidazole | cytosol | 5.4.99.18 | lcl_CP040627_1_prot_QMW93435_1_3982 | -
ASPCT: Aspartate carbamoyltransferase | L-Aspartate + Carbamoyl phosphate → N-Carbamoyl-L-aspartate + H+ + Phosphate | cytosol | 2.1.3.2 | lcl_CP040626_1_prot_QMW90281_1_903 and lcl_CP040626_1_prot_QMW90282_1_904 | -
DHORTS: Dihydroorotase | (S)-Dihydroorotate + H2O ⇌ N-Carbamoyl-L-aspartate + H+ | cytosol | 3.5.2.3 | lcl_CP040626_1_prot_QMW90283_1_905 | -
CTPS2: CTP synthase (glutamine) | ATP + L-Glutamine + H2O + UTP → ADP + CTP + L-Glutamate + 2 H+ + Phosphate | cytosol | 6.3.4.2 | lcl_CP040626_1_prot_QMW92354_1_3061 | -
DHORD2: Dihydoorotic acid dehydrogenase (quinone8) | (S)-Dihydroorotate + Ubiquinone-8 → Orotate + Ubiquinol-8 | cytosol | - | lcl_CP040627_1_prot_QMW93178_1_3853 | -
ORPT: Orotate phosphoribosyltransferase | Orotidine 5'-phosphate + Diphosphate ⇌ Orotate + 5-Phospho-alpha-D-ribose 1-diphosphate | cytosol | 2.4.2.10 | lcl_CP040626_1_prot_QMW90287_1_909 | -
GLUPRT: Glutamine phosphoribosyldiphosphate amidotransferase | L-Glutamine + H2O + 5-Phospho-alpha-D-ribose 1-diphosphate → L-Glutamate + Diphosphate + 5-Phospho-beta-D-ribosylamine | cytosol | 2.4.2.14 | lcl_CP040626_1_prot_QMW90341_1_964 | -
PRAGSr: Phosphoribosylglycinamide synthase | ATP + Glycine + 5-Phospho-beta-D-ribosylamine ⇌ ADP + N1-(5-Phospho-D-ribosyl)glycinamide + H+ + Phosphate | cytosol | 6.3.4.13 | lcl_CP040626_1_prot_QMW90345_1_968 | -
DHORD5: Dihydroorotic acid (menaquinone-8) | (S)-Dihydroorotate + Menaquinone 8 → Menaquinol 8 + Orotate | cytosol | - | lcl_CP040626_1_prot_QMW90285_1_907 and lcl_CP040626_1_prot_QMW90286_1_908 | -
IMPD: IMP dehydrogenase | H2O + IMP + NAD+ → H+ + NADH + Xanthosine 5'-phosphate | cytosol | 1.1.1.205 | lcl_CP040626_1_prot_QMW92421_1_3133 | -
GMPS: GMP synthase | ATP + Ammonium + Xanthosine 5'-phosphate → AMP + GMP + 2 H+ + Diphosphate | cytosol | 6.3.5.2 | lcl_CP040626_1_prot_QMW92420_1_3132 | -
GK2: Guanylate kinase  GMPdATP | DATP + GMP ⇌ DADP + GDP | cytosol | 2.7.4.8 | lcl_CP040626_1_prot_QMW90410_1_1036 | -
GMPS2: GMP synthase | ATP + L-Glutamine + H2O + Xanthosine 5'-phosphate → AMP + L-Glutamate + GMP + 2 H+ + Diphosphate | cytosol | 6.3.5.2 | lcl_CP040626_1_prot_QMW92420_1_3132 | -
OMPDC: Orotidine-5'-phosphate decarboxylase | H+ + Orotidine 5'-phosphate → CO2 + UMP | cytosol | 4.1.1.23 | lcl_CP040626_1_prot_QMW90284_1_906 | -
PRASCSi: Phosphoribosylaminoimidazolesuccinocarboxamide synthase | 5-amino-1-(5-phospho-D-ribosyl)imidazole-4-carboxylate + L-Aspartate + ATP → (S)-2-[5-Amino-1-(5-phospho-D-ribosyl)imidazole-4-carboxamido]succinate + ADP + H+ + Phosphate | cytosol | 6.3.2.6 | lcl_CP040626_1_prot_QMW90340_1_963 | -
YUMPS: YUMP synthetase | Alpha-D-Ribose 5-phosphate + Uracil ⇌ H2O + Pseudouridine 5 phosphate | cytosol | - | lcl_CP040626_1_prot_QMW90474_1_1102 or lcl_CP040626_1_prot_QMW91491_1_2172 | -